Tryptophan metabolism in Pseudonocardia dioxanivorans (strain ATCC 55486 / DSM 44775 / JCM 13855 / CB1190)
Subsystem of Path2Models BMID000000141420, a genome-scale metabolic model of Pseudonocardia dioxanivorans (strain ATCC 55486 / DSM 44775 / JCM 13855 / CB1190). It holds 27 reactions and 135 genes.
The model assigns no subsystems; reactions are grouped by the KEGG pathway of their KEGG reaction, so a group may be only a fragment of its pathway. Arrows are two-way because the pipeline did not curate directions.

1. (S)-3-Hydroxybutanoyl-CoA hydro-lyase (MNXR1863_i), EC 4.2.1.-, 4.2.1.116, 4.2.1.17, 4.2.1.55
   H2O + crotonoyl-CoA(4-) ⇌ (S)-3-hydroxybutanoyl-CoA(4-)  (intracellular)
   Genes: Psed_0649 or Psed_1344 or Psed_1735 or Psed_3213 or Psed_4414 or Psed_4539 or Psed_5548 or Psed_6217 or Psed_6333 or MetaCyc_GHMF_6828_MONOMER or MetaCyc_GHMF_6850_MONOMER or MetaCyc_GHMF_301_MONOMER or MetaCyc_GHMF_515_MONOMER or MetaCyc_GHMF_528_MONOMER or MetaCyc_GHMF_660_MONOMER or MetaCyc_GHMF_1368_MONOMER or MetaCyc_GHMF_1631_MONOMER or MetaCyc_GHMF_1633_MONOMER or MetaCyc_GHMF_1724_MONOMER or MetaCyc_GHMF_1761_MONOMER or MetaCyc_GHMF_2096_MONOMER or MetaCyc_GHMF_2097_MONOMER or MetaCyc_GHMF_2481_MONOMER or MetaCyc_GHMF_2538_MONOMER or MetaCyc_GHMF_2609_MONOMER or MetaCyc_GHMF_2656_MONOMER or MetaCyc_GHMF_2711_MONOMER or MetaCyc_GHMF_2733_MONOMER or MetaCyc_GHMF_3249_MONOMER or MetaCyc_GHMF_3422_MONOMER or MetaCyc_GHMF_4564_MONOMER or MetaCyc_GHMF_4582_MONOMER or MetaCyc_GHMF_4952_MONOMER or MetaCyc_GHMF_4989_MONOMER or MetaCyc_GHMF_5028_MONOMER or MetaCyc_GHMF_5219_MONOMER or MetaCyc_GHMF_5329_MONOMER or MetaCyc_GHMF_5602_MONOMER or MetaCyc_GHMF_5986_MONOMER or MetaCyc_GHMF_6387_MONOMER or MetaCyc_GHMF_6516_MONOMER

2. (S)-3-Hydroxybutanoyl-CoA:NAD+ oxidoreductase (MNXR2899_i), EC 1.1.1.157, 1.1.1.211, 1.1.1.35
   H(+) + NADH(2-) + acetoacetyl-CoA(4-) ⇌ (S)-3-hydroxybutanoyl-CoA(4-) + NAD(+)  (intracellular)
   Genes: Psed_0649 or Psed_6773 or Psed_1710

3. 2-Aminomuconate semialdehyde:NAD+ 6-oxidoreductase (MNXR30698_i), EC 1.2.1.32
   H2O + 2-aminomuconic 6-semialdehyde + NAD(+) ⇌ 2 H(+) + NADH(2-) + 2-Aminomuconate  (intracellular)
   Genes: Psed_2510 or MetaCyc_GHMF_2545_MONOMER

4. 2-aminomuconate aminohydrolase (MNXR56512_i), EC 3.5.99.5
   H(+) + H2O + 2-Aminomuconate ⇌ H(+) + NH4(+) + (3E)-2-oxohex-3-enedioate  (intracellular)

5. Indole-3-acetamide amidohydrolase (MNXR55042_i), EC 3.5.1.4
   H2O + indole-3-acetamide ⇌ NH4(+) + indole-3-acetate  (intracellular)
   Genes: Psed_1453 or Psed_1537 or Psed_2964 or Psed_3241 or Psed_3554 or Psed_4878 or Psed_6051 or MetaCyc_GHMF_6784_MONOMER or MetaCyc_GHMF_6792_MONOMER or MetaCyc_GHMF_338_MONOMER or MetaCyc_GHMF_1054_MONOMER or MetaCyc_GHMF_1443_MONOMER or MetaCyc_GHMF_1477_MONOMER or MetaCyc_GHMF_1562_MONOMER or MetaCyc_GHMF_2487_MONOMER or MetaCyc_GHMF_3000_MONOMER or MetaCyc_GHMF_3067_MONOMER or MetaCyc_GHMF_3277_MONOMER or MetaCyc_GHMF_3284_MONOMER or MetaCyc_GHMF_3589_MONOMER or MetaCyc_GHMF_4192_MONOMER or MetaCyc_GHMF_4684_MONOMER or MetaCyc_GHMF_4685_MONOMER or MetaCyc_GHMF_4687_MONOMER or MetaCyc_GHMF_5912_MONOMER or MetaCyc_GHMF_6044_MONOMER or MetaCyc_GHMF_6104_MONOMER or MetaCyc_GHMF_6259_MONOMER or MetaCyc_GHMF_6450_MONOMER or MetaCyc_GHMF_5431_MONOMER or MetaCyc_GHMF_6004_MONOMER

6. 3-Indoleacetonitrile aminohydrolase (MNXR3912_i), EC 3.5.5.1
   H(+) + indole-3-acetonitrile + 2 H2O ⇌ H(+) + NH4(+) + indole-3-acetate  (intracellular)
   Genes: Psed_2545 or MetaCyc_GHMF_2502_MONOMER or MetaCyc_GHMF_2580_MONOMER or MetaCyc_GHMF_4288_MONOMER

7. Indole-3-acetaldehyde:NAD+ oxidoreductase (MNXR654_i), EC 1.2.1.3
   H2O + indole-3-acetaldehyde + NAD(+) ⇌ 2 H(+) + NADH(2-) + indole-3-acetate  (intracellular)
   Genes: MetaCyc_GHMF_2732_MONOMER

8. 5-Hydroxyindoleacetaldehyde:NAD+ oxidoreductase (MNXR275_i), EC 1.2.1.3
   2 H(+) + NADH(2-) + (5-hydroxyindol-3-yl)acetate ⇌ (5-hydroxyindol-3-yl)acetaldehyde + H2O + NAD(+)  (intracellular)
   Genes: MetaCyc_GHMF_2732_MONOMER

9. Acetyl-CoA:acetyl-CoA C-acetyltransferase (MNXR341_i), EC 2.3.1.16, 2.3.1.9
   CoA + acetoacetyl-CoA(4-) ⇌ 2 acetyl-CoA(4-)  (intracellular)
   Genes: Psed_0648 or Psed_0932 or Psed_1715 or Psed_3737 or Psed_6148 or Psed_6174 or Psed_6777

10. R02670 (MNXR46091_i), EC 1.11.1.21, 1.11.1.6
   2 H(+) + 2 hydrogen peroxide + 2 superoxide + Cinnavalininate ⇌ 2 3-hydroxyanthranilate + 4 dioxygen  (intracellular)
   Genes: Psed_4106 or Psed_2714 or Psed_5515

11. 3-Hydroxy-L-kynurenine hydrolase (MNXR2978_i), EC 3.7.1.3
   H2O + 3-hydroxy-L-kynurenine zwitterion ⇌ H(+) + L-alanine zwitterion + 3-hydroxyanthranilate  (intracellular)
   Genes: Psed_5078 or MetaCyc_GHMF_5127_MONOMER

12. anthranilate,FAD:oxygen oxidoreductase (3-hydroxylating) (MNXR61177_i), EC 1.14.14.8
   H(+) + H2O + 3-hydroxyanthranilate + FAD ⇌ H(+) + anthranilate + FADH2 + dioxygen  (intracellular)
   Genes: Psed_0216

13. L-Kynurenine hydrolase (MNXR3184_i), EC 3.7.1.3
   H2O + L-kynurenine zwitterion ⇌ H(+) + anthranilate + L-alanine zwitterion  (intracellular)
   Genes: Psed_5078 or MetaCyc_GHMF_5127_MONOMER

14. Formylkynurenine hydrolase (MNXR3226_i), EC 3.7.1.3
   H(+) + N-formylanthranilate + L-alanine zwitterion ⇌ N-formyl-L-kynurenine zwitterion + H2O  (intracellular)
   Genes: Psed_5078

15. L-tryptophan:oxygen 2,3-oxidoreductase (decyclizing) (MNXR5138_i), EC 1.13.11.11, 1.13.11.52
   dioxygen + L-tryptophan zwitterion ⇌ N-formyl-L-kynurenine zwitterion  (intracellular)
   Genes: Psed_5079

16. substrate,reduced-flaboprotein:oxygen oxidoreductase (RH-hydroxylating or -epoxidizing) (MNXR21194_i), EC 1.14.14.1
   H2O + an oxidized flavoprotein + 6-hydroxymelatonin ⇌ melatonin + a reduced flavoprotein + dioxygen  (intracellular)
   Genes: Psed_5892 or MetaCyc_GHMF_5946_MONOMER

17. 3-Hydroxyanthranilate:oxygen 3,4-oxidoreductase (decyclizing) (MNXR153_i), EC 1.13.11.6
   H(+) + cis,cis-2-amino-3-(3-oxoprop-1-enyl)but-2-enedioate ⇌ 3-hydroxyanthranilate + dioxygen  (intracellular)

18. L-Kynurenine,NADPH:oxygen oxidoreductase (3-hydroxylating) (MNXR3185_i), EC 1.14.13.9
   H2O + NADP(+) + 3-hydroxy-L-kynurenine zwitterion ⇌ H(+) + L-kynurenine zwitterion + dioxygen + NADPH  (intracellular)

19. L-Kynurenine:2-oxoglutarate aminotransferase (MNXR31773_i), EC 2.6.1.7
   2-oxoglutarate + L-kynurenine zwitterion ⇌ 4-(2-aminophenyl)-2,4-dioxobutanoate + L-glutamate  (intracellular)
   Genes: MetaCyc_GHMF_6236_MONOMER or MetaCyc_GHMF_6738_MONOMER

20. 3-Hydroxy-L-kynurenine:2-oxoglutarate aminotransferase (MNXR30479_i), EC 2.6.1.7
   2-oxoglutarate + 3-hydroxy-L-kynurenine zwitterion ⇌ 4-(2-amino-3-hydroxyphenyl)-2,4-dioxobutanoate + L-glutamate  (intracellular)
   Genes: MetaCyc_GHMF_6236_MONOMER or MetaCyc_GHMF_6738_MONOMER

21. 5-Hydroxykynurenamine decarboxy-lyase (MNXR279_i), EC 4.1.1.28
   H(+) + 5-hydroxy-L-kynurenine ⇌ CO(2) + 5-hydroxykynurenamine  (intracellular)
   Genes: Psed_3994

22. Glutaryl-CoA:(acceptor) 2,3-oxidoreductase (decarboxylating) (MNXR58248_i), EC 1.3.8.6, 1.3.99.7
   CO(2) + crotonoyl-CoA(4-) + a reduced electron-transfer flavoprotein ⇌ Electron-transferring flavoprotein + glutaryl-CoA(5-)  (intracellular)
   Genes: Psed_0551

23. 5-Hydroxy-L-tryptophan decarboxy-lyase (MNXR272_i), EC 4.1.1.28
   H(+) + 5-hydroxy-L-tryptophan zwitterion ⇌ CO(2) + serotonin  (intracellular)
   Genes: Psed_3994 or MetaCyc_GHMF_4034_MONOMER

24. 2-Amino-3-carboxymuconate semialdehyde carboxy-lyase (MNXR55825_i), EC 4.1.1.45
   2 H(+) + cis,cis-2-amino-3-(3-oxoprop-1-enyl)but-2-enedioate ⇌ CO(2) + 2-aminomuconic 6-semialdehyde  (intracellular)
   Genes: Psed_1482 or Psed_4983 or Psed_5052 or MetaCyc_GHMF_1506_MONOMER or MetaCyc_GHMF_5030_MONOMER

25. L-Tryptophan decarboxy-lyase (MNXR3344_i), EC 4.1.1.28
   H(+) + L-tryptophan zwitterion ⇌ CO(2) + tryptaminium  (intracellular)
   Genes: Psed_3994 or MetaCyc_GHMF_4034_MONOMER

26. Indole-3-acetamide hydro-lyase (MNXR15529_i), EC 4.2.1.84
   indole-3-acetamide ⇌ indole-3-acetonitrile + H2O  (intracellular)
   Genes: Psed_1451 or Psed_1452 or Psed_1499 or Psed_1500 or Psed_1630 or Psed_1631 or Psed_3242 or Psed_3243 or Psed_3916 or Psed_3917 or Psed_5953 or Psed_5954 or Psed_6004 or Psed_6005 or MetaCyc_GHMF_1524_MONOMER or MetaCyc_GHMF_1475_MONOMER or MetaCyc_GHMF_1476_MONOMER or MetaCyc_GHMF_1523_MONOMER or MetaCyc_GHMF_1655_MONOMER or MetaCyc_GHMF_1656_MONOMER or MetaCyc_GHMF_3278_MONOMER or MetaCyc_GHMF_3279_MONOMER or MetaCyc_GHMF_3956_MONOMER or MetaCyc_GHMF_3957_MONOMER or MetaCyc_GHMF_6007_MONOMER or MetaCyc_GHMF_6008_MONOMER or MetaCyc_GHMF_6057_MONOMER or MetaCyc_GHMF_6058_MONOMER

27. R04293 (MNXR4558_i)
   H2O + quinolinate(2-) ⇌ cis,cis-2-amino-3-(3-oxoprop-1-enyl)but-2-enedioate  (intracellular)

Genes: Psed_0649, Psed_6773, Psed_1710, Psed_1344, Psed_1735, Psed_3213, Psed_4414, Psed_4539, Psed_5548, Psed_6217, Psed_6333, MetaCyc_GHMF_6828_MONOMER, MetaCyc_GHMF_6850_MONOMER, MetaCyc_GHMF_301_MONOMER, MetaCyc_GHMF_515_MONOMER, MetaCyc_GHMF_528_MONOMER, MetaCyc_GHMF_660_MONOMER, MetaCyc_GHMF_1368_MONOMER, MetaCyc_GHMF_1631_MONOMER, MetaCyc_GHMF_1633_MONOMER, MetaCyc_GHMF_1724_MONOMER, MetaCyc_GHMF_1761_MONOMER, MetaCyc_GHMF_2096_MONOMER, MetaCyc_GHMF_2097_MONOMER, MetaCyc_GHMF_2481_MONOMER, MetaCyc_GHMF_2538_MONOMER, MetaCyc_GHMF_2609_MONOMER, MetaCyc_GHMF_2656_MONOMER, MetaCyc_GHMF_2711_MONOMER, MetaCyc_GHMF_2733_MONOMER, MetaCyc_GHMF_3249_MONOMER, MetaCyc_GHMF_3422_MONOMER, MetaCyc_GHMF_4564_MONOMER, MetaCyc_GHMF_4582_MONOMER, MetaCyc_GHMF_4952_MONOMER, MetaCyc_GHMF_4989_MONOMER, MetaCyc_GHMF_5028_MONOMER, MetaCyc_GHMF_5219_MONOMER, MetaCyc_GHMF_5329_MONOMER, MetaCyc_GHMF_5602_MONOMER, MetaCyc_GHMF_5986_MONOMER, MetaCyc_GHMF_6387_MONOMER, MetaCyc_GHMF_6516_MONOMER, Psed_0648, Psed_0932, Psed_1715, Psed_3737, Psed_6148, Psed_6174, Psed_6777, Psed_0551, Psed_4106, Psed_2714, Psed_5515, Psed_5892, MetaCyc_GHMF_5946_MONOMER, Psed_3994, MetaCyc_GHMF_4034_MONOMER, Psed_2510, MetaCyc_GHMF_2545_MONOMER, Psed_1482, Psed_4983, Psed_5052, MetaCyc_GHMF_1506_MONOMER, MetaCyc_GHMF_5030_MONOMER, Psed_5078, MetaCyc_GHMF_5127_MONOMER, Psed_5079, Psed_1451, Psed_1452, Psed_1499, Psed_1500, Psed_1630, Psed_1631, Psed_3242, Psed_3243, Psed_3916, Psed_3917, Psed_5953, Psed_5954, Psed_6004, Psed_6005, MetaCyc_GHMF_1524_MONOMER, MetaCyc_GHMF_1475_MONOMER, MetaCyc_GHMF_1476_MONOMER, MetaCyc_GHMF_1523_MONOMER, MetaCyc_GHMF_1655_MONOMER, MetaCyc_GHMF_1656_MONOMER, MetaCyc_GHMF_3278_MONOMER, MetaCyc_GHMF_3279_MONOMER, MetaCyc_GHMF_3956_MONOMER, MetaCyc_GHMF_3957_MONOMER, MetaCyc_GHMF_6007_MONOMER, MetaCyc_GHMF_6008_MONOMER, MetaCyc_GHMF_6057_MONOMER, MetaCyc_GHMF_6058_MONOMER, Psed_1453, Psed_1537, Psed_2964, Psed_3241, Psed_3554, Psed_4878, Psed_6051, MetaCyc_GHMF_6784_MONOMER, MetaCyc_GHMF_6792_MONOMER, MetaCyc_GHMF_338_MONOMER, MetaCyc_GHMF_1054_MONOMER, MetaCyc_GHMF_1443_MONOMER, MetaCyc_GHMF_1477_MONOMER, MetaCyc_GHMF_1562_MONOMER, MetaCyc_GHMF_2487_MONOMER, MetaCyc_GHMF_3000_MONOMER, MetaCyc_GHMF_3067_MONOMER, MetaCyc_GHMF_3277_MONOMER, MetaCyc_GHMF_3284_MONOMER, MetaCyc_GHMF_3589_MONOMER, MetaCyc_GHMF_4192_MONOMER, MetaCyc_GHMF_4684_MONOMER, MetaCyc_GHMF_4685_MONOMER, MetaCyc_GHMF_4687_MONOMER, MetaCyc_GHMF_5912_MONOMER, MetaCyc_GHMF_6044_MONOMER, MetaCyc_GHMF_6104_MONOMER, MetaCyc_GHMF_6259_MONOMER, MetaCyc_GHMF_6450_MONOMER, MetaCyc_GHMF_5431_MONOMER, MetaCyc_GHMF_6004_MONOMER, Psed_2545, MetaCyc_GHMF_2502_MONOMER, MetaCyc_GHMF_2580_MONOMER, MetaCyc_GHMF_4288_MONOMER, Psed_0216, MetaCyc_GHMF_2732_MONOMER, MetaCyc_GHMF_6236_MONOMER, MetaCyc_GHMF_6738_MONOMER